One subsystem of SRR9275396.asm1 (Gibbons-Lab/2021_microbiome_course_data), a genome-scale metabolic model of an organism or community that the file does not name: 25 reactions and 32 genes.
The model file names no subsystems; reactions are grouped by the subsystem or pathway that their identifiers have in BiGG, VMH, KEGG or MetaCyc, so a group may be only a fragment of its pathway.

- ADP [cytosol] + 4 H+ [periplasm] + Phosphate [cytosol] <=> ATP [cytosol] + H2O [cytosol] + 3 H+ [cytosol]. ATP synthase (four protons for one ATP) (periplasm) (EC 3.6.3.14), encoded by k141_49_47 or (k141_49_40 and k141_49_47 and k141_49_48) or (k141_49_40 and k141_49_43 and k141_49_47 and k141_49_48). MetaNetX MNXR96136.
- ATP [cytosol] + Calcium [extracellular space] + H2O [cytosol] => ADP [cytosol] + Calcium [cytosol] + H+ [cytosol] + Phosphate [cytosol]. Calcium transport via ABC system (EC 3.6.3.8), encoded by k141_31_120. Rhea 18105, 18106; MetaNetX MNXR96434.
- 2 H+ [cytosol] + 0.5 O2 [cytosol] + Ubiquinol-8 [cytosol] => H2O [cytosol] + 2 H+ [extracellular space] + Ubiquinone-8 [cytosol]. Cytochrome oxidase bd (ubiquinol-8: 2 protons), encoded by k141_100_36 or k141_40_69. MetaNetX MNXR97031.
- 2 H+ [cytosol] + 0.5 O2 [cytosol] + Ubiquinol-8 [cytosol] => H2O [cytosol] + 2 H+ [periplasm] + Ubiquinone-8 [cytosol]. Cytochrome oxidase bd (ubiquinol-8: 2 protons) (periplasm), encoded by k141_40_69. MetaNetX MNXR97031.
- Hydrogen [cytosol] + 2 H+ [cytosol] + Ubiquinone-8 [cytosol] => 2 H+ [periplasm] + Ubiquinol-8 [cytosol]. Hydrogenase (ubiquinone-8: 2 protons) (periplasm), encoded by k141_125_237. Rhea 29059, 29060; MetaNetX MNXR100753.
- L-Lactate + Ubiquinone-8 => Pyruvate + Ubiquinol-8 in the cytosol. L-Lactate dehydrogenase (ubiquinone) (EC 1.1.2.3), encoded by k141_40_81. MetaNetX MNXR101273.
- 4 H+ [cytosol] + NADH [cytosol] + Ubiquinone-8 [cytosol] => 3 H+ [periplasm] + NAD+ [cytosol] + Ubiquinol-8 [cytosol]. NADH dehydrogenase (ubiquinone-8 & 3 protons) (periplasm) (EC 1.6.5.3), encoded by (k141_125_236 and k141_125_237 and k141_125_238 and k141_125_239 and k141_125_240 and k141_125_242 and k141_125_243 and k141_125_245) or (k141_125_236 and k141_125_237 and k141_125_238 and k141_125_239 and k141_125_241 and k141_125_242 and k141_125_243 and k141_125_245) or (k141_125_236 and k141_125_237 and k141_125_238 and k141_125_239 and k141_125_240 and k141_125_241 and k141_125_242 and k141_125_243 and k141_125_245). MetaNetX MNXR101864.
- 2-Demethylmenaquinone 8 [cytosol] + 4 H+ [cytosol] + NADH [cytosol] => 2-Demethylmenaquinol 8 [cytosol] + 3 H+ [periplasm] + NAD+ [cytosol]. NADH dehydrogenase (demethylmenaquinone-8 & 3 protons) (periplasm) (EC 1.6.5.3), encoded by (k141_125_236 and k141_125_237 and k141_125_238 and k141_125_239 and k141_125_241 and k141_125_242 and k141_125_243 and k141_125_245) or (k141_125_236 and k141_125_237 and k141_125_238 and k141_125_239 and k141_125_240 and k141_125_241 and k141_125_242 and k141_125_243 and k141_125_245). MetaNetX MNXR101866.
- H+ + NADH + Ubiquinone-8 => NAD+ + Ubiquinol-8 in the cytosol. NADH dehydrogenase (ubiquinone-8 ), encoded by k141_125_245 or k141_94_23 or (k141_125_237 and k141_125_238 and k141_125_239 and k141_125_240 and k141_125_241 and k141_125_242 and k141_125_243 and k141_125_245). Rhea 29107, 29108; MetaNetX MNXR101872.
- 2-Demethylmenaquinone 8 + H+ + NADH => 2-Demethylmenaquinol 8 + NAD+ in the cytosol. NADH dehydrogenase (demethylmenaquinone-8 & 0 protons), encoded by (k141_125_236 and k141_125_237 and k141_125_238 and k141_125_239 and k141_125_243 and k141_125_244) or (k141_125_237 and k141_125_238 and k141_125_239 and k141_125_240 and k141_125_241 and k141_125_242 and k141_125_243 and k141_125_245). Rhea 30507, 30508; MetaNetX MNXR101876.
- H+ + NADPH + Ubiquinone-8 => NADP+ + Ubiquinol-8 in the cytosol. NADPH Quinone Reductase (Ubiquinone-8), encoded by k141_94_23. Rhea 29111, 29112; MetaNetX MNXR101891.
- NAD+ + NADPH => NADH + NADP+ in the cytosol. NAD transhydrogenase (EC 1.6.1.1, 1.6.1.2, 1.6.1.3), encoded by k141_110_35. Rhea 11692, 11693; KEGG R00112; MetaNetX MNXR101898.
- 5 H+ + 3 NADH + Nitrite => 2 H2O + 3 NAD+ + Ammonium in the cytosol. Nitrite Reductase (NADH) (EC 1.7.1.15, 1.7.1.4), encoded by k141_83_97. Rhea 24628, 24629; KEGG R00787; MetaNetX MNXR102062.
- ATP + Phosphate => ADP + Diphosphate in the cytosol. Polyphosphate kinase, encoded by k141_46_135 or k141_49_37.
- ATP + Diphosphate => ADP + Inorganic triphosphate in the cytosol. Polyphosphate kinase, encoded by k141_46_135 or k141_49_37.
- 2 O2 + Ubiquinol-8 => 2 H+ + 2 Superoxide anion + Ubiquinone-8 in the cytosol. Quinol monooxygenase (Ubiquinol-8), no gene assigned. Rhea 29175, 29176; MetaNetX MNXR103392.
- FADH2 + Ubiquinone-8 => FAD + Ubiquinol-8 in the cytosol. Succinate dehyrdogenase, encoded by k141_46_105. MetaNetX MNXR104630.
- Ubiquinone-8 + Succinate => Fumarate + Ubiquinol-8 in the cytosol. Succinate dehydrogenase (irreversible), encoded by k141_31_58. Rhea 29187, 29188; MetaNetX MNXR99641.
- 2 H+ [periplasm] + NADH [cytosol] + NADP+ [cytosol] => 2 H+ [cytosol] + NAD+ [cytosol] + NADPH [cytosol]. NAD(P) transhydrogenase (periplasm) (EC 1.6.1.1), encoded by k141_110_35. MetaNetX MNXR104805.
- H+ + NADPH + Oxidized thioredoxin => NADP+ + Reduced thioredoxin in the cytosol. Thioredoxin reductase (NADPH) (EC 1.6.4.5, 1.8.1.9), encoded by k141_125_116 or k141_145_63 or k141_148_8 or k141_83_232 or (k141_125_116 and k141_148_8) or (k141_12_88 and k141_148_8) or (k141_148_8 and k141_83_232). KEGG R02016; MetaNetX MNXR104766.
- 2 H+ [cytosol] + Menaquinol 8 [cytosol] + 0.5 O2 [cytosol] => H2O [cytosol] + 2 H+ [periplasm] + Menaquinone 8 [cytosol]. Cytochrome oxidase bd (menaquinol-8: 2 protons) (periplasm), encoded by k141_40_69 or (k141_100_36 and k141_18_61 and k141_40_69). MetaNetX MNXR97032.
- L-Lactate + Menaquinone 8 => Menaquinol 8 + Pyruvate in the cytosol. L-Lactate dehydrogenase (menaquinone) (EC 1.1.2.3), encoded by k141_40_81. MetaNetX MNXR101275.
- H+ + Menaquinone 8 + NADH => Menaquinol 8 + NAD+ in the cytosol. NADH dehydrogenase (menaquinone-8 & 0 protons), encoded by (k141_125_236 and k141_125_237 and k141_125_238 and k141_125_239 and k141_125_243 and k141_125_244) or (k141_125_237 and k141_125_238 and k141_125_239 and k141_125_240 and k141_125_241 and k141_125_242 and k141_125_243 and k141_125_245). Rhea 29243, 29244; MetaNetX MNXR101863.
- 4 H+ [cytosol] + Menaquinone 8 [cytosol] + NADH [cytosol] => 3 H+ [periplasm] + Menaquinol 8 [cytosol] + NAD+ [cytosol]. NADH dehydrogenase (menaquinone-8 & 3 protons) (periplasm) (EC 1.6.5.3), encoded by (k141_125_236 and k141_125_237 and k141_125_238 and k141_125_239 and k141_125_241 and k141_125_242 and k141_125_243 and k141_125_245) or (k141_125_236 and k141_125_237 and k141_125_238 and k141_125_239 and k141_125_240 and k141_125_241 and k141_125_242 and k141_125_243 and k141_125_245). MetaNetX MNXR101865.
- H+ + Menaquinone 8 + NADPH => Menaquinol 8 + NADP+ in the cytosol. NADPH Quinone Reductase (Menaquinone-8), encoded by k141_17_35. Rhea 29115, 29116; MetaNetX MNXR101892.

Genes: k141_49_47, k141_49_40, k141_49_48, k141_49_43, k141_31_120, k141_100_36, k141_40_69, k141_18_61, k141_125_237, k141_40_81, k141_125_236, k141_125_238, k141_125_239, k141_125_243, k141_125_244, k141_125_240, k141_125_241, k141_125_242, k141_125_245, k141_94_23, k141_17_35, k141_110_35, k141_83_97, k141_46_135, k141_49_37, k141_46_105, k141_31_58, k141_125_116, k141_145_63, k141_148_8, k141_83_232, k141_12_88

Subsystem: Oxidative Phosphorylation